One subsystem of SRR9220741.asm1 (Gibbons-Lab/2021_microbiome_course_data), a genome-scale metabolic model of an organism or community that the file does not name: 7 reactions and 1 gene.
The model file names no subsystems; reactions are grouped by the subsystem or pathway that their identifiers have in BiGG, VMH, KEGG or MetaCyc, so a group may be only a fragment of its pathway.

- 4 Oxopentanoate + ATP + Coenzyme A → 4 Oxopentanoyl CoA + AMP + Diphosphate in the cytosol. Levulinate CoA ligase, no gene assigned.
- 4 Oxopentanoyl CoA + H+ + Nicotinamide adenine dinucleotide - reduced → 4 Hydroxypentanoyl CoA + Nicotinamide adenine dinucleotide in the cytosol. 4 Oxopentanoyl CoA 4 dehydrogenase (NAD), encoded by k141_38_65.
- 4 Hydroxypentanoyl CoA + ATP → 4 Phosphooxypentanoyl CoA + ADP + H+ in the cytosol. 4 Hydroxypentanoyl CoA kinase, no gene assigned.
- 4 Phosphooxypentanoyl CoA → 3 Pentenoyl CoA + Phosphate in the cytosol. 4 (Phosphooxy pentanoyl CoA mutase, no gene assigned.
- 3 Pentenoyl CoA ⇌ 2 Pentenoyl CoA in the cytosol. 4 (Phosphooxy pentanoyl CoA mutase, no gene assigned.
- 2 Pentenoyl CoA + H2O → 3-Hydroxypentoyl-CoA in the cytosol. 4 (Phosphooxy pentanoyl CoA mutase, no gene assigned.
- 4 Oxopentanoyl CoA + H+ + Nicotinamide adenine dinucleotide phosphate - reduced → 4 Hydroxypentanoyl CoA + Nicotinamide adenine dinucleotide phosphate in the cytosol. 4 Oxopentanoyl CoA 4 dehydrogenase (NADP), encoded by k141_38_65.

Subsystem: Alternate Carbon, Levulinate Metabolism